Xenobiotic tolerance in an organism or community that the file does not name
Subsystem of SRR9274929.asm1 (Gibbons-Lab/2021_microbiome_course_data), a genome-scale metabolic model of an organism or community that the file does not name. It holds 10 reactions and 1 gene.
The model file names no subsystems; reactions are grouped by the subsystem or pathway that their identifiers have in BiGG, VMH, KEGG or MetaCyc, so a group may be only a fragment of its pathway.

1. TNT nitroreductase 4 Hydroxylamino 2 6 dinitrotoluene
   H+ + 2 NADPH + 2 4 6 Trinitrotoluene -> 4 Hydroxylamino 2 6 dinitrotoluene + H2O + 2 NADP+  (cytosol)
   Genes: k141_1849_49

2. 2 4 6 dinitrotoluene meisenheimer dihydrideTNT derived hydroxylamines condensation
   4 Hydroxylamino 2 6 dinitrotoluene + 2 4 6 trinitrotoluene Meisenheimer dihydride complex -> N N bis 3 5 dinitrotolyl amine + H2O + Nitrite  (cytosol)
   Genes: none (spontaneous)

3. N N bis 3 5 dinitrotolyl  amine extrusion pump
   N N bis 3 5 dinitrotolyl amine [cytosol] + H+ [periplasm] -> N N bis 3 5 dinitrotolyl amine [extracellular space] + H+ [cytosol]

4. TNT nitroreductase 4 Hydroxylamino 2 6 dinitrotoluene
   H+ + 2 NADH + 2 4 6 Trinitrotoluene -> 4 Hydroxylamino 2 6 dinitrotoluene + H2O + 2 NAD+  (cytosol)
   Genes: k141_1849_49

5. TNT nitroreductase 2 Hydroxylamino 4 6 dinitrotoluene
   H+ + 2 NADPH + 2 4 6 Trinitrotoluene -> 2 Hydroxylamino 4 6 dinitrotoluene + H2O + 2 NADP+  (cytosol)
   Genes: k141_1849_49

6. 2 4 6 dinitrotoluene meisenheimer dihydrideTNT derived hydroxylamines condensation
   2 Hydroxylamino 4 6 dinitrotoluene + 2 4 6 trinitrotoluene Meisenheimer dihydride complex -> N 2 methyl 3 5 dinitrophenyl 4 methyl 3 5 dinitroaniline + H2O + Nitrite  (cytosol)
   Genes: none (spontaneous)

7. N  2 methyl 3 5 dinitrophenyl  4 methyl 3 5 dinitroaniline extrusion pump
   N 2 methyl 3 5 dinitrophenyl 4 methyl 3 5 dinitroaniline [cytosol] + H+ [periplasm] -> N 2 methyl 3 5 dinitrophenyl 4 methyl 3 5 dinitroaniline [extracellular space] + H+ [cytosol]

8. TNT nitroreductase 2 Hydroxylamino 4 6 dinitrotoluene
   H+ + 2 NADH + 2 4 6 Trinitrotoluene -> 2 Hydroxylamino 4 6 dinitrotoluene + H2O + 2 NAD+  (cytosol)
   Genes: k141_1849_49

9. TNT nitroreductase Meisenheimer monohydride complex forming
   H+ + NADPH + 2 2 4 6 Trinitrotoluene -> NADP+ + 2 2 4 6 Trinitrotoluene Meisenheimer monohydride complex  (cytosol)

10. TNT nitroreductase Meisenheimer dihydride complex forming
   H+ + NADPH + 2 2 4 6 Trinitrotoluene Meisenheimer monohydride complex -> NADP+ + 2 2 4 6 trinitrotoluene Meisenheimer dihydride complex  (cytosol)